Glutathione metabolism in Pantoea ananatis LMG 5342
Subsystem of Path2Models BMID000000140822, a genome-scale metabolic model of Pantoea ananatis LMG 5342. It holds 22 reactions and 37 genes.
The model assigns no subsystems; reactions are grouped by the KEGG pathway of their KEGG reaction, so a group may be only a fragment of its pathway. Arrows are two-way because the pipeline did not curate directions.

1. D-glucose-6-phosphate:NADP+ 1-oxidoreductase (MNXR2456_i), EC 1.1.1.49
   H(+) + 6-O-phosphono-D-glucono-1,5-lactone + NADPH <=> NADP(+) + beta-D-glucose 6-phosphate(2-)  (intracellular)
   Genes: PANA5342_1973 or PANA5342_p10155 or MetaCyc_GJWO_2013_MONOMER
   KEGG R00835, R02736

2. 6-phospho-D-gluconate:NADP+ 2-oxidoreductase (decarboxylating) (MNXR2793_i), EC 1.1.1.-, 1.1.1.44
   CO(2) + D-ribulose 5-phosphate(2-) + NADPH <=> 6-phosphonatooxy-D-gluconate + NADP(+)  (intracellular)
   Genes: PANA5342_1605 or PANA5342_p10156 or MetaCyc_GJWO_1643_MONOMER or MetaCyc_GJWO_2389_MONOMER
   KEGG R01528

3. 6-phospho-D-gluconate:NADP+ 2-oxidoreductase (MNXR4191_i), EC 1.1.1.43
   H(+) + 6-phospho-2-dehydro-D-gluconate(3-) + NADPH <=> 6-phosphonatooxy-D-gluconate + NADP(+)  (intracellular)
   Genes: MetaCyc_GJWO_14_MONOMER
   KEGG R02034

4. Isocitrate:NADP+ oxidoreductase (decarboxylating) (MNXR31729_i), EC 1.1.1.42
   CO(2) + 2-oxoglutarate + NADPH <=> NADP(+) + isocitrate(3-)  (intracellular)
   Genes: PANA5342_2705
   KEGG R00267

5. glutathione:NADP+ oxidoreductase (MNXR2826_i), EC 1.6.4.2, 1.8.1.7
   H(+) + glutathione disulfide(2-) + NADPH <=> NADP(+) + 2 glutathione  (intracellular)
   Genes: PANA5342_0268 or MetaCyc_GJWO_279_MONOMER
   KEGG R00115

6. glutathione:hydrogen-peroxide oxidoreductase (MNXR2828_i), EC 1.11.1.9
   hydrogen peroxide + 2 glutathione <=> glutathione disulfide(2-) + 2 H2O  (intracellular)
   Genes: PANA5342_2512 or PANA5342_2607 or MetaCyc_GJWO_2649_MONOMER
   KEGG R00274

7. glutathione:lipid-hydroperoxide oxidoreductase (MNXR59453_i), EC 1.11.1.12
   lipid + glutathione disulfide(2-) + 2 H2O <=> alkyl hydroperoxide + 2 glutathione  (intracellular)
   Genes: MetaCyc_GJWO_2649_MONOMER
   KEGG R03167

8. gamma-L-glutamyl-L-cysteine:glycine ligase (ADP-forming) (MNXR2832_i), EC 6.3.2.3
   H(+) + glutathione + ADP + phosphate <=> glycine + ATP + L-gamma-glutamyl-L-cysteinate(1-)  (intracellular)
   Genes: PANA5342_0857 or MetaCyc_GJWO_877_MONOMER
   KEGG R00497

9. L-glutamate:L-cysteine gamma-ligase (ADP-forming) (MNXR32879_i), EC 6.3.2.2
   H(+) + L-gamma-glutamyl-L-cysteinate(1-) + ADP + phosphate <=> ATP + L-cysteine zwitterion + L-glutamate  (intracellular)
   Genes: PANA5342_1007 or MetaCyc_GJWO_1034_MONOMER
   KEGG R00894

10. L-cysteinylglycine dipeptidase (MNXR718_i), EC 3.4.11.1, 3.4.11.2, 3.4.11.23, 3.4.13.-, 3.4.13.18, 3.4.13.3
   H2O + L-cysteinylglycine <=> glycine + L-cysteine zwitterion  (intracellular)
   Genes: PANA5342_2905 or PANA5342_3802 or PANA5342_1177 or PANA5342_3421 or MetaCyc_GJWO_2950_MONOMER
   KEGG R00899

11. R04951 (MNXR15854_i), EC 3.4.11.1, 3.4.11.2, 3.4.11.23, 3.4.13.-
   H2O + R-S-Cysteinylglycine <=> S-alkyl-L-cysteine + glycine  (intracellular)
   Genes: PANA5342_2905 or PANA5342_3802 or PANA5342_1177 or PANA5342_3421
   KEGG R04951

12. (5-Glutamyl)-peptide:amino-acid 5-glutamyltransferase (MNXR48635_i), EC 2.3.2.2
   H2O + R-S-Glutathione <=> H(+) + R-S-Cysteinylglycine + L-glutamate  (intracellular)
   Genes: PANA5342_0334 or PANA5342_3449
   KEGG R03916

13. glutathione gamma-glutamylaminopeptidase (MNXR31648_i), EC 2.3.2.2, 3.4.11.4, 3.4.19.13
   H2O + glutathione <=> L-cysteinylglycine + L-glutamate  (intracellular)
   Genes: PANA5342_0334 or PANA5342_3449
   KEGG R00494

14. glutathione:L-amino-acid 5-glutamyltransferase (MNXR54737_i), EC 2.3.2.2
   H(+) + an L-amino acid + glutathione <=> 5-L-glutamyl amino acid + L-cysteinylglycine  (intracellular)
   Genes: PANA5342_0334 or PANA5342_3449 or MetaCyc_GJWO_343_MONOMER or MetaCyc_GJWO_345_MONOMER or MetaCyc_GJWO_3498_MONOMER or MetaCyc_GJWO_3503_MONOMER
   KEGG R01262

15. (5-L-Glutamyl)-L-amino-acid 5-glutamyltransferase (cyclizing) (MNXR54280_i), EC 2.3.2.4
   H(+) + an L-amino acid + 5-oxo-L-prolinate <=> 5-L-glutamyl amino acid  (intracellular)
   KEGG R03749

16. 5-oxo-L-proline amidohydrolase (ATP-hydrolysing) (MNXR33124_i), EC 3.5.2.9
   2 H2O + ATP + 5-oxo-L-prolinate <=> H(+) + ADP + L-glutamate + phosphate  (intracellular)
   KEGG R00251

17. RX:glutathione R-transferase (MNXR51629_i), EC 2.5.1.18
   hexyl group + R-S-Glutathione <=> glutathione + RX  (intracellular)
   Genes: PANA5342_0228 or PANA5342_2424 or PANA5342_4135
   KEGG R03522

18. gamma-L-glutamyl-L-cysteinyl-glycine:spermidine amidase (MNXR2822_i), EC 3.5.1.-, 3.5.1.78
   spermidine(3+) + glutathione <=> glutathionylspermidinium(2+) + H2O  (intracellular)
   Genes: MetaCyc_GJWO_703_MONOMER
   KEGG R01918

19. L-ornithine carboxy-lyase (putrescine-forming) (MNXR3986_i), EC 4.1.1.17
   H(+) + L-ornithinium(1+) <=> putrescine + CO(2)  (intracellular)
   Genes: PANA5342_0836 or MetaCyc_GJWO_3824_MONOMER
   KEGG R00670

20. S-adenosylmethioninamine:putrescine 3-aminopropyltransferase (MNXR4892_i), EC 2.5.1.16
   H(+) + spermidine(3+) + 5'-S-methyl-5'-thioadenosine <=> putrescine + S-adenosylmethioninaminium  (intracellular)
   Genes: PANA5342_3551 or MetaCyc_GJWO_3611_MONOMER
   KEGG R01920

21. S-adenosylmethioninamine:spermidine 3-aminopropyltransferase (MNXR4895_i), EC 2.5.1.16, 2.5.1.22
   H(+) + 5'-S-methyl-5'-thioadenosine + spermine(4+) <=> spermidine(3+) + S-adenosylmethioninaminium  (intracellular)
   Genes: PANA5342_3551
   KEGG R02869

22. S-adenosylmethioninamine:cadaverine 3-aminopropyltransferase (MNXR60752_i), EC 2.5.1.16
   H(+) + 5'-S-methyl-5'-thioadenosine + aminopropylcadaverine <=> S-adenosylmethioninaminium + cadaverine  (intracellular)
   Genes: PANA5342_3551
   KEGG R08359

Genes: PANA5342_1605, PANA5342_p10156, MetaCyc_GJWO_1643_MONOMER, MetaCyc_GJWO_2389_MONOMER, PANA5342_1973, PANA5342_p10155, MetaCyc_GJWO_2013_MONOMER, PANA5342_3551, MetaCyc_GJWO_3611_MONOMER, PANA5342_0836, MetaCyc_GJWO_3824_MONOMER, PANA5342_2905, PANA5342_3802, PANA5342_1177, PANA5342_3421, PANA5342_0334, PANA5342_3449, PANA5342_2512, PANA5342_2607, MetaCyc_GJWO_2649_MONOMER, PANA5342_2705, PANA5342_0857, MetaCyc_GJWO_877_MONOMER, PANA5342_1007, MetaCyc_GJWO_1034_MONOMER, MetaCyc_GJWO_2950_MONOMER, MetaCyc_GJWO_343_MONOMER, MetaCyc_GJWO_345_MONOMER, MetaCyc_GJWO_3498_MONOMER, MetaCyc_GJWO_3503_MONOMER, PANA5342_0228, PANA5342_2424, PANA5342_4135, PANA5342_0268, MetaCyc_GJWO_279_MONOMER, MetaCyc_GJWO_703_MONOMER, MetaCyc_GJWO_14_MONOMER